Biosynthesis of secondary metabolites - Chlamydia psittaci 02DC15
KEGG pathway chi01110
Organism: Chlamydia psittaci 02DC15 (Prokaryotes > Bacteria > Chlamydiota > Chlamydia)
Genes are placed on KEGG's reference pathway by orthology. The organism may not use every step.
Only part of this genome's gene assignments is listed here.
Class: Pathway map

[Heme biosynthesis, plants and bacteria, glutamate => heme (module M00121, complete in this genome)]
1) L-Glutamate <=> L-Glutamyl-tRNA(Glu). tRNA(Glu) + L-Glutamate + ATP <=> L-Glutamyl-tRNA(Glu) + Diphosphate + AMP (R05578, EC 6.1.1.17). Catalysed by glutamyl-tRNA synthetase: gltX (CPS0B_0208).
2) L-Glutamyl-tRNA(Glu) <=> (S)-4-Amino-5-oxopentanoate. L-Glutamyl-tRNA(Glu) + NADPH + H+ <=> (S)-4-Amino-5-oxopentanoate + tRNA(Glu) + NADP+ (R04109, EC 1.2.1.70). Catalysed by glutamyl-tRNA reductase: CPS0B_0034.
3) (S)-4-Amino-5-oxopentanoate <=> 5-Aminolevulinate. 5-Aminolevulinate <=> (S)-4-Amino-5-oxopentanoate (R02272, EC 5.4.3.8). Catalysed by glutamate-1-semialdehyde 2,1-aminomutase: CPS0B_0682.
4) 5-Aminolevulinate <=> Porphobilinogen. 2 5-Aminolevulinate <=> Porphobilinogen + 2 H2O (R00036, EC 4.2.1.24). Catalysed by porphobilinogen synthase: hemB (CPS0B_0001).
5) Porphobilinogen <=> Hydroxymethylbilane. 4 Porphobilinogen + H2O <=> Hydroxymethylbilane + 4 Ammonia (R00084, EC 2.5.1.61). Catalysed by hydroxymethylbilane synthase: CPS0B_0374.
6) Hydroxymethylbilane <=> Uroporphyrinogen III. Hydroxymethylbilane <=> Uroporphyrinogen III + H2O (R03165, EC 4.2.1.75). Catalysed by uroporphyrinogen-III synthase: CPS0B_0251.
7) Uroporphyrinogen III <=> Coproporphyrinogen III. Uroporphyrinogen III <=> Coproporphyrinogen III + 4 CO2 (R03197, EC 4.1.1.37). Catalysed by uroporphyrinogen decarboxylase: CPS0B_0933.
8) Coproporphyrinogen III <=> Protoporphyrinogen IX. Coproporphyrinogen III + 2 S-Adenosyl-L-methionine <=> Protoporphyrinogen IX + 2 CO2 + 2 L-Methionine + 2 5'-Deoxyadenosine (R06895, EC 1.3.98.3). Catalysed by oxygen-independent coproporphyrinogen III oxidase: hemN (CPS0B_0934).
9) Protoporphyrinogen IX <=> Protoporphyrin. Protoporphyrinogen IX + 3 Oxygen <=> Protoporphyrin + 3 Hydrogen peroxide (R03222, EC 1.3.3.4). Catalysed by protoporphyrinogen/coproporphyrinogen III oxidase: hemG (CPS0B_0935).
10) Protoporphyrin <=> Heme. Protoporphyrin + Fe2+ <=> Heme + 2 H+ (R00310, EC 4.98.1.1). Catalysed by protoporphyrin/coproporphyrin ferrochelatase: hemH (CPS0B_0156).

[Shikimate pathway, phosphoenolpyruvate + erythrose-4P => chorismate (module M00022, complete in this genome)]
1) Phosphoenolpyruvate + D-Erythrose 4-phosphate <=> 2-Dehydro-3-deoxy-D-arabino-heptonate 7-phosphate. Phosphoenolpyruvate + D-Erythrose 4-phosphate + H2O <=> 2-Dehydro-3-deoxy-D-arabino-heptonate 7-phosphate + Orthophosphate (R01826, EC 2.5.1.54). Catalysed by 3-deoxy-7-phosphoheptulonate synthase: aroF (CPS0B_0288).
2) 2-Dehydro-3-deoxy-D-arabino-heptonate 7-phosphate <=> 3-Dehydroquinate. 2-Dehydro-3-deoxy-D-arabino-heptonate 7-phosphate <=> 3-Dehydroquinate + Orthophosphate (R03083, EC 4.2.3.4). Catalysed by 3-dehydroquinate synthase: aroB (CPS0B_0778).
3) 3-Dehydroquinate <=> 3-Dehydroshikimate. 3-Dehydroquinate <=> 3-Dehydroshikimate + H2O (R03084, EC 4.2.1.10). Catalysed by 3-dehydroquinate dehydratase / shikimate dehydrogenase: aroE (CPS0B_0779).
4) 3-Dehydroshikimate <=> Shikimate. Shikimate + NADP+ <=> 3-Dehydroshikimate + NADPH + H+ (R02413, EC 1.1.1.25). Catalysed by 3-dehydroquinate dehydratase / shikimate dehydrogenase: aroE.
5) Shikimate <=> Shikimate 3-phosphate. ATP + Shikimate <=> ADP + Shikimate 3-phosphate (R02412, EC 2.7.1.71). Catalysed by shikimate kinase: CPS0B_0776.
6) Shikimate 3-phosphate <=> 5-O-(1-Carboxyvinyl)-3-phosphoshikimate. Phosphoenolpyruvate + Shikimate 3-phosphate <=> Orthophosphate + 5-O-(1-Carboxyvinyl)-3-phosphoshikimate (R03460, EC 2.5.1.19). Catalysed by 3-phosphoshikimate 1-carboxyvinyltransferase: aroA (CPS0B_0775).
7) 5-O-(1-Carboxyvinyl)-3-phosphoshikimate <=> Chorismate. 5-O-(1-Carboxyvinyl)-3-phosphoshikimate <=> Chorismate + Orthophosphate (R01714, EC 4.2.3.5). Catalysed by chorismate synthase: aroC (CPS0B_0777).

[Riboflavin biosynthesis, plants and bacteria, GTP => riboflavin/FMN/FAD (module M00125, partly present)]
1) GTP <=> 2,5-Diamino-6-(5-phospho-D-ribosylamino)pyrimidin-4(3H)-one. GTP + 4 H2O <=> Formate + 2,5-Diamino-6-(5-phospho-D-ribosylamino)pyrimidin-4(3H)-one + 2 Orthophosphate (R00425, EC 3.5.4.25). Catalysed by 3,4-dihydroxy 2-butanone 4-phosphate synthase / GTP cyclohydrolase II: ribB (CPS0B_0958).
2) 2,5-Diamino-6-(5-phospho-D-ribosylamino)pyrimidin-4(3H)-one <=> 5-Amino-6-(5'-phosphoribosylamino)uracil. 2,5-Diamino-6-(5-phospho-D-ribosylamino)pyrimidin-4(3H)-one + H2O <=> 5-Amino-6-(5'-phosphoribosylamino)uracil + Ammonia (R03459, EC 3.5.4.26). Catalysed by diaminohydroxyphosphoribosylaminopyrimidine deaminase / 5-amino-6-(5-phosphoribosylamino)uracil reductase: ribD (CPS0B_0959).
3) 5-Amino-6-(5'-phosphoribosylamino)uracil <=> 5-Amino-6-(5'-phospho-D-ribitylamino)uracil. 5-Amino-6-(5'-phospho-D-ribitylamino)uracil + NADP+ <=> 5-Amino-6-(5'-phosphoribosylamino)uracil + NADPH + H+ (R03458, EC 1.1.1.193). Catalysed by diaminohydroxyphosphoribosylaminopyrimidine deaminase / 5-amino-6-(5-phosphoribosylamino)uracil reductase: ribD.
4) 5-Amino-6-(5'-phospho-D-ribitylamino)uracil <=> 5-Amino-6-(1-D-ribitylamino)uracil. Reaction R07280.
5) New starting compound: D-Ribulose 5-phosphate <=> L-3,4-Dihydroxybutan-2-one 4-phosphate. D-Ribulose 5-phosphate <=> L-3,4-Dihydroxybutan-2-one 4-phosphate + Formate (R07281, EC 4.1.99.12). Catalysed by 3,4-dihydroxy 2-butanone 4-phosphate synthase / GTP cyclohydrolase II: ribB.
6) 5-Amino-6-(1-D-ribitylamino)uracil + L-3,4-Dihydroxybutan-2-one 4-phosphate <=> 6,7-Dimethyl-8-(D-ribityl)lumazine. 5-Amino-6-(1-D-ribitylamino)uracil + L-3,4-Dihydroxybutan-2-one 4-phosphate <=> 6,7-Dimethyl-8-(D-ribityl)lumazine + 2 H2O + Orthophosphate (R04457, EC 2.5.1.78). Catalysed by 6,7-dimethyl-8-ribityllumazine synthase: ribH (CPS0B_0957).
7) 6,7-Dimethyl-8-(D-ribityl)lumazine <=> Riboflavin. 2 6,7-Dimethyl-8-(D-ribityl)lumazine <=> Riboflavin + 5-Amino-6-(1-D-ribitylamino)uracil (R00066, EC 2.5.1.9). Catalysed by riboflavin synthase: ribE (CPS0B_0241).
8) Riboflavin <=> FMN. ATP + Riboflavin <=> ADP + FMN (R00549, EC 2.7.1.26). Catalysed by riboflavin kinase / FMN adenylyltransferase: ribF (CPS0B_0505).
9) FMN <=> FAD. ATP + FMN <=> Diphosphate + FAD (R00161, EC 2.7.7.2). Catalysed by riboflavin kinase / FMN adenylyltransferase: ribF.

[C5 isoprenoid biosynthesis, non-mevalonate pathway (module M00096, partly present)]
1) D-Glyceraldehyde 3-phosphate + Pyruvate <=> 1-Deoxy-D-xylulose 5-phosphate. Pyruvate + D-Glyceraldehyde 3-phosphate <=> 1-Deoxy-D-xylulose 5-phosphate + CO2 (R05636, EC 2.2.1.7). Catalysed by 1-deoxy-D-xylulose-5-phosphate synthase: dxs (CPS0B_0340).
2) 1-Deoxy-D-xylulose 5-phosphate <=> 2-C-Methyl-D-erythritol 4-phosphate. 2-C-Methyl-D-erythritol 4-phosphate + NADP+ <=> 1-Deoxy-D-xylulose 5-phosphate + NADPH + H+ (R05688, EC 1.1.1.267). Catalysed by 1-deoxy-D-xylulose-5-phosphate reductoisomerase: dxr (CPS0B_0484).
3) 2-C-Methyl-D-erythritol 4-phosphate <=> 4-(Cytidine 5'-diphospho)-2-C-methyl-D-erythritol. 2-C-Methyl-D-erythritol 4-phosphate + CTP <=> 4-(Cytidine 5'-diphospho)-2-C-methyl-D-erythritol + Diphosphate (R05633, EC 2.7.7.60). Catalysed by 2-C-methyl-D-erythritol 4-phosphate cytidylyltransferase: ispD (CPS0B_0187).
4) 4-(Cytidine 5'-diphospho)-2-C-methyl-D-erythritol <=> 2-Phospho-4-(cytidine 5'-diphospho)-2-C-methyl-D-erythritol. 4-(Cytidine 5'-diphospho)-2-C-methyl-D-erythritol + ATP <=> 2-Phospho-4-(cytidine 5'-diphospho)-2-C-methyl-D-erythritol + ADP (R05634, EC 2.7.1.148). Catalysed by 4-diphosphocytidyl-2-C-methyl-D-erythritol kinase: ispE (CPS0B_0871).
5) 2-Phospho-4-(cytidine 5'-diphospho)-2-C-methyl-D-erythritol <=> 2-C-Methyl-D-erythritol 2,4-cyclodiphosphate. 2-Phospho-4-(cytidine 5'-diphospho)-2-C-methyl-D-erythritol <=> 2-C-Methyl-D-erythritol 2,4-cyclodiphosphate + CMP (R05637, EC 4.6.1.12). Catalysed by 2-C-methyl-D-erythritol 2,4-cyclodiphosphate synthase: ispF (CPS0B_0222).
6) 2-C-Methyl-D-erythritol 2,4-cyclodiphosphate <=> 1-Hydroxy-2-methyl-2-butenyl 4-diphosphate. 2-C-Methyl-D-erythritol 2,4-cyclodiphosphate + 2 Reduced ferredoxin <=> 1-Hydroxy-2-methyl-2-butenyl 4-diphosphate + H2O + 2 Oxidized ferredoxin (R08689, EC 1.17.7.1). Catalysed by (E)-4-hydroxy-3-methylbut-2-enyl-diphosphate synthase: ispG (CPS0B_0462). Alternatively: 1-Hydroxy-2-methyl-2-butenyl 4-diphosphate + H2O + Oxidized flavodoxin <=> 2-C-Methyl-D-erythritol 2,4-cyclodiphosphate + Reduced flavodoxin (R10859, EC 1.17.7.3). Catalysed by (E)-4-hydroxy-3-methylbut-2-enyl-diphosphate synthase: ispG.
7) 1-Hydroxy-2-methyl-2-butenyl 4-diphosphate <=> Isopentenyl diphosphate. 1-Hydroxy-2-methyl-2-butenyl 4-diphosphate + 2 Reduced ferredoxin + 2 H+ <=> Isopentenyl diphosphate + 2 Oxidized ferredoxin + H2O (R05884, EC 1.17.7.4). Catalysed by 4-hydroxy-3-methylbut-2-en-1-yl diphosphate reductase: ispH (CPS0B_0798).
8) Isopentenyl diphosphate <=> Dimethylallyl diphosphate. Reaction R01123.

[Lysine biosynthesis, DAP aminotransferase pathway, aspartate => lysine (module M00527, partly present)]
1) L-Aspartate <=> 4-Phospho-L-aspartate. ATP + L-Aspartate <=> ADP + 4-Phospho-L-aspartate (R00480, EC 2.7.2.4). Catalysed by aspartate kinase: CPS0B_0763.
2) 4-Phospho-L-aspartate <=> L-Aspartate 4-semialdehyde. L-Aspartate 4-semialdehyde + Orthophosphate + NADP+ <=> 4-Phospho-L-aspartate + NADPH + H+ (R02291, EC 1.2.1.11). Catalysed by aspartate-semialdehyde dehydrogenase: asd (CPS0B_0764).
3) L-Aspartate 4-semialdehyde <=> (2S,4S)-4-Hydroxy-2,3,4,5-tetrahydrodipicolinate. L-Aspartate 4-semialdehyde + Pyruvate <=> (2S,4S)-4-Hydroxy-2,3,4,5-tetrahydrodipicolinate + H2O (R10147, EC 4.3.3.7). Catalysed by 4-hydroxy-tetrahydrodipicolinate synthase: dapA (CPS0B_0762).
4) (2S,4S)-4-Hydroxy-2,3,4,5-tetrahydrodipicolinate <=> 2,3,4,5-Tetrahydrodipicolinate. 2,3,4,5-Tetrahydrodipicolinate + NAD+ + H2O <=> (2S,4S)-4-Hydroxy-2,3,4,5-tetrahydrodipicolinate + NADH + H+ (R04198, EC 1.17.1.8). Catalysed by 4-hydroxy-tetrahydrodipicolinate reductase: CPS0B_0765. Alternatively: 2,3,4,5-Tetrahydrodipicolinate + NADP+ + H2O <=> (2S,4S)-4-Hydroxy-2,3,4,5-tetrahydrodipicolinate + NADPH + H+ (R04199, EC 1.17.1.8). Catalysed by 4-hydroxy-tetrahydrodipicolinate reductase: CPS0B_0765.
5) 2,3,4,5-Tetrahydrodipicolinate <=> LL-2,6-Diaminoheptanedioate. LL-2,6-Diaminoheptanedioate + 2-Oxoglutarate <=> 2,3,4,5-Tetrahydrodipicolinate + L-Glutamate + H2O (R07613, EC 2.6.1.83). Catalysed by LL-diaminopimelate aminotransferase: CPS0B_0277.
6) LL-2,6-Diaminoheptanedioate <=> meso-2,6-Diaminoheptanedioate (R02735, EC 5.1.1.7). Catalysed by diaminopimelate epimerase: dapF (CPS0B_0254).
7) meso-2,6-Diaminoheptanedioate <=> L-Lysine. Reaction R00451.

[Trehalose biosynthesis, D-glucose-1P => trehalose (module M00565, partly present)]
1) D-Glucose 1-phosphate <=> ADP-glucose. ATP + D-Glucose 1-phosphate <=> Diphosphate + ADP-glucose (R00948, EC 2.7.7.27). Catalysed by glucose-1-phosphate adenylyltransferase: glgC (CPS0B_0152).
2) ADP-glucose <=> Amylose. ADP-glucose + Amylose <=> ADP + Amylose (R02421, EC 2.4.1.21). Catalysed by starch synthase: glgA (CPS0B_0878).
3) Amylose <=> Starch (R02110, EC 2.4.1.18). Catalysed by 1,4-alpha-glucan branching enzyme: glgB (CPS0B_0296).
4) Starch <=> Maltodextrin. Starch + n H2O <=> (n+1) Maltodextrin (R11261, EC 3.2.1.68). Catalysed by isoamylase: CPS0B_0446.
5) Maltodextrin <=> 1-alpha-D-[(1->4)-alpha-D-Glucosyl](n-1)-alpha-D-glucopyranoside. Reaction R01824.
6) 1-alpha-D-[(1->4)-alpha-D-Glucosyl](n-1)-alpha-D-glucopyranoside <=> alpha,alpha-Trehalose. Reaction R11256.

[C10-C20 isoprenoid biosynthesis, bacteria (module M00364, partly present)]
1) Dimethylallyl diphosphate + Isopentenyl diphosphate <=> Geranyl diphosphate. Dimethylallyl diphosphate + Isopentenyl diphosphate <=> Diphosphate + Geranyl diphosphate (R01658, EC 2.5.1.1). Catalysed by geranylgeranyl diphosphate synthase, type II: CPS0B_1077.
2) Geranyl diphosphate + Isopentenyl diphosphate <=> trans,trans-Farnesyl diphosphate. Geranyl diphosphate + Isopentenyl diphosphate <=> Diphosphate + trans,trans-Farnesyl diphosphate (R02003, EC 2.5.1.10). Catalysed by geranylgeranyl diphosphate synthase, type II: CPS0B_1077.
3) trans,trans-Farnesyl diphosphate + Isopentenyl diphosphate <=> Geranylgeranyl diphosphate. trans,trans-Farnesyl diphosphate + Isopentenyl diphosphate <=> Diphosphate + Geranylgeranyl diphosphate (R02061, EC 2.5.1.29). Catalysed by geranylgeranyl diphosphate synthase, type II: CPS0B_1077.

[Further reactions]
  trans-Anhydromevalonate 5-phosphate <=> Isopentenyl phosphate. trans-Anhydromevalonate 5-phosphate <=> Isopentenyl phosphate + CO2 (R12895, EC 4.1.1.126). Catalysed by flavin prenyltransferase: CPS0B_0562.
  Glycine <=> L-Serine. 5,10-Methylenetetrahydrofolate + Glycine + H2O <=> Tetrahydrofolate + L-Serine (R00945, EC 2.1.2.1). Catalysed by glycine hydroxymethyltransferase: CPS0B_0252.
  Glycine <=> Ammonia. Glycine + Tetrahydrofolate + NAD+ <=> 5,10-Methylenetetrahydrofolate + Ammonia + CO2 + NADH + H+ (R01221, EC 1.4.1.27). Catalysed by dihydrolipoyl dehydrogenase: lpdA (CPS0B_0998); glycine cleavage system H protein: CPS0B_0394.
  Demethylmenaquinol <=> Menaquinol. Demethylmenaquinol + S-Adenosyl-L-methionine <=> Menaquinol + S-Adenosyl-L-homocysteine (R09736, EC 2.1.1.163). Catalysed by demethylmenaquinone methyltransferase / 2-methoxy-6-polyprenyl-1,4-benzoquinol methylase: CPS0B_0256.
  4-Hydroxybenzoate + all-trans-Polyprenyl diphosphate <=> 4-Hydroxy-3-polyprenylbenzoate. all-trans-Polyprenyl diphosphate + 4-Hydroxybenzoate <=> 4-Hydroxy-3-polyprenylbenzoate + Diphosphate (R05000, EC 2.5.1.39). Catalysed by 4-hydroxybenzoate polyprenyltransferase: CPS0B_0561.
  4-Hydroxy-3-polyprenylbenzoate <=> 2-Polyprenylphenol. 2-Polyprenylphenol + CO2 <=> 4-Hydroxy-3-polyprenylbenzoate (R04985, EC 4.1.1.98). Catalysed by flavin prenyltransferase: CPS0B_0562.
  2-Methoxy-6-all-trans-polyprenyl-1,4-benzoquinol <=> 5-Methoxy-2-methyl-3-(all-trans-polyprenyl)benzene-1,4-diol. S-Adenosyl-L-methionine + 2-Methoxy-6-all-trans-polyprenyl-1,4-benzoquinol <=> S-Adenosyl-L-homocysteine + 5-Methoxy-2-methyl-3-(all-trans-polyprenyl)benzene-1,4-diol (R09737, EC 2.1.1.201). Catalysed by demethylmenaquinone methyltransferase / 2-methoxy-6-polyprenyl-1,4-benzoquinol methylase: CPS0B_0256.
  D-Mannose 6-phosphate <=> D-Mannose 1-phosphate (R01818, EC 5.4.2.8). Catalysed by phosphomannomutase: CPS0B_0378.
  Anthraniloyl-CoA <=> 2-Methylquinolin-4-ol. Anthraniloyl-CoA + 2 Malonyl-CoA <=> 2-Methylquinolin-4-ol + 3 CO2 + 3 CoA (R12049, EC 2.3.1.-). Catalysed by acyl carrier protein: acpP (CPS0B_0531).
  (S)-Malate <=> Oxaloacetate. (S)-Malate + NAD+ <=> Oxaloacetate + NADH + H+ (R00342, EC 1.1.1.37). Catalysed by malate dehydrogenase: CPS0B_0787.
  Phenylpyruvate <=> L-Phenylalanine. L-Phenylalanine + 2-Oxoglutarate <=> Phenylpyruvate + L-Glutamate (R00694, EC 2.6.1.1). Catalysed by aspartate aminotransferase: CPS0B_0006.
  trans,trans-Farnesyl diphosphate <=> di-trans,poly-cis-Undecaprenyl diphosphate. trans,trans-Farnesyl diphosphate + 8 Isopentenyl diphosphate <=> di-trans,poly-cis-Undecaprenyl diphosphate + 8 Diphosphate (R06447, EC 2.5.1.31). Catalysed by undecaprenyl diphosphate synthase: uppS (CPS0B_0200).
  Acyl-carrier protein + Malonyl-CoA <=> Malonyl-[acyl-carrier protein]. Malonyl-CoA + Acyl-carrier protein <=> CoA + Malonyl-[acyl-carrier protein] (R01626, EC 2.3.1.39). Catalysed by [acyl-carrier-protein] S-malonyltransferase: fabD (CPS0B_0529).
  Acetyl-CoA <=> Malonyl-CoA. ATP + Acetyl-CoA + HCO3- <=> ADP + Orthophosphate + Malonyl-CoA (R00742, EC 6.4.1.2). Catalysed by acetyl-CoA carboxylase, biotin carboxylase subunit: accC (CPS0B_0602); acetyl-CoA carboxylase carboxyl transferase subunit alpha: accA (CPS0B_0416); acetyl-CoA carboxylase carboxyl transferase subunit beta: accD (CPS0B_0380); acetyl-CoA carboxylase biotin carboxyl carrier protein: accB (CPS0B_0601).
  Malonyl-CoA <=> Dodecanoyl-[acyl-carrier protein]. Malonyl-CoA + Acetyl-CoA <=> Dodecanoyl-[acyl-carrier protein] (R11671). Catalysed by 3-oxoacyl-[acyl-carrier protein] reductase: fabG (CPS0B_0530), CPS0B_0769; enoyl-[acyl-carrier protein] reductase I: CPS0B_0424; [acyl-carrier-protein] S-malonyltransferase: fabD.
  L-Aspartate <=> Oxaloacetate. L-Aspartate + 2-Oxoglutarate <=> Oxaloacetate + L-Glutamate (R00355, EC 2.6.1.1). Catalysed by aspartate aminotransferase: CPS0B_0006.
  Pyruvate <=> Phosphoenolpyruvate. ATP + Pyruvate <=> ADP + Phosphoenolpyruvate (R00200, EC 2.7.1.40). Catalysed by pyruvate kinase: pyk (CPS0B_0727).
  Pyruvate <=> Acetyl-CoA. Pyruvate + CoA + NAD+ <=> Acetyl-CoA + CO2 + NADH + H+ (R00209, EC 1.2.1.104). Catalysed by pyruvate dehydrogenase E1 component subunit alpha: pdhA (CPS0B_0522); pyruvate dehydrogenase E1 component subunit beta: CPS0B_0521; dihydrolipoyl dehydrogenase: lpdA; pyruvate dehydrogenase E2 component (dihydrolipoyllysine-residue acetyltransferase): CPS0B_0520.
  Oxaloacetate <=> Phosphoenolpyruvate. GTP + Oxaloacetate <=> GDP + Phosphoenolpyruvate + CO2 (R00431, EC 4.1.1.32). Catalysed by phosphoenolpyruvate carboxykinase (GTP): CPS0B_0979.
  Oxaloacetate <=> Phosphoenolpyruvate. ITP + Oxaloacetate <=> IDP + Phosphoenolpyruvate + CO2 (R00726, EC 4.1.1.32). Catalysed by phosphoenolpyruvate carboxykinase (GTP): CPS0B_0979.
  4-Coumarate <=> 4-Hydroxystyrene. 4-Coumarate <=> 4-Hydroxystyrene + CO2 (R02952, EC 4.1.1.102). Catalysed by flavin prenyltransferase: CPS0B_0562.
  L-Tyrosine <=> 3-(4-Hydroxyphenyl)pyruvate. L-Tyrosine + 2-Oxoglutarate <=> 3-(4-Hydroxyphenyl)pyruvate + L-Glutamate (R00734, EC 2.6.1.1). Catalysed by aspartate aminotransferase: CPS0B_0006.
  Dimethylallyl diphosphate <=> tRNA containing 6-isopentenyladenosine. Dimethylallyl diphosphate + tRNA adenine <=> Diphosphate + tRNA containing 6-isopentenyladenosine (R01122, EC 2.5.1.75). Catalysed by tRNA dimethylallyltransferase: miaA (CPS0B_0911).
  Dimethylallyl diphosphate <=> 1-Hydroxy-2-methyl-2-butenyl 4-diphosphate. Dimethylallyl diphosphate + 2 Oxidized ferredoxin + H2O <=> 1-Hydroxy-2-methyl-2-butenyl 4-diphosphate + 2 Reduced ferredoxin + 2 H+ (R08210, EC 1.17.7.4). Catalysed by 4-hydroxy-3-methylbut-2-en-1-yl diphosphate reductase: ispH.
  3-[(1-Carboxyvinyl)oxy]benzoate <=> 6-Amino-6-deoxyfutalosine. S-Adenosyl-L-methionine + 3-[(1-Carboxyvinyl)oxy]benzoate + H2O <=> 6-Amino-6-deoxyfutalosine + L-Methionine + HCO3- (R10667, EC 2.5.1.120). Catalysed by aminodeoxyfutalosine synthase: CPS0B_0258.
  Dehypoxanthine futalosine <=> Cyclic dehypoxanthine futalosine. Dehypoxanthine futalosine + S-Adenosyl-L-methionine <=> Cyclic dehypoxanthine futalosine + 5'-Deoxyadenosine + L-Methionine (R08588, EC 1.21.98.1). Catalysed by cyclic dehypoxanthinyl futalosine synthase: CPS0B_0910.
  L-Valine <=> 3-Methyl-2-oxobutanoic acid. L-Valine + H2O + NAD+ <=> 3-Methyl-2-oxobutanoic acid + Ammonia + NADH + H+ (R01434, EC 1.4.1.9). Catalysed by leucine dehydrogenase: CPS0B_0902.
  L-Isoleucine <=> (S)-3-Methyl-2-oxopentanoic acid. L-Isoleucine + NAD+ + H2O <=> (S)-3-Methyl-2-oxopentanoic acid + Ammonia + NADH + H+ (R02196, EC 1.4.1.9). Catalysed by leucine dehydrogenase: CPS0B_0902.
  2-Oxoglutarate <=> Succinyl-CoA. 2-Oxoglutarate + CoA + NAD+ <=> Succinyl-CoA + CO2 + NADH + H+ (R08549, EC 1.2.1.105). Catalysed by 2-oxoglutarate dehydrogenase E1 component: sucA (CPS0B_0459); dihydrolipoyl dehydrogenase: lpdA; 2-oxoglutarate dehydrogenase E2 component (dihydrolipoamide succinyltransferase): CPS0B_0246, sucB (CPS0B_0460).
  Uroporphyrinogen I <=> Coproporphyrinogen I. Uroporphyrinogen I <=> Coproporphyrinogen I + 4 CO2 (R04972, EC 4.1.1.37). Catalysed by uroporphyrinogen decarboxylase: CPS0B_0933.
  Coproporphyrinogen III <=> Coproporphyrin III. Coproporphyrinogen III + 3 Oxygen <=> Coproporphyrin III + 3 Hydrogen peroxide (R04178, EC 1.3.3.15). Catalysed by protoporphyrinogen/coproporphyrinogen III oxidase: hemG.
  3-Phospho-D-glycerate <=> 3-Phospho-D-glyceroyl phosphate. ATP + 3-Phospho-D-glycerate <=> ADP + 3-Phospho-D-glyceroyl phosphate (R01512, EC 2.7.2.3). Catalysed by phosphoglycerate kinase: CPS0B_0075.
  2-Phospho-D-glycerate <=> Phosphoenolpyruvate. 2-Phospho-D-glycerate <=> Phosphoenolpyruvate + H2O (R00658, EC 4.2.1.11). Catalysed by enolase 1/2/3: eno (CPS0B_1029).
  2-Phospho-D-glycerate <=> 3-Phospho-D-glycerate (R01518, EC 5.4.2.11). Catalysed by 2,3-bisphosphoglycerate-dependent phosphoglycerate mutase: CPS0B_0967.
  CDP-diacylglycerol <=> Phosphatidylserine. CDP-diacylglycerol + L-Serine <=> CMP + Phosphatidylserine (R01800, EC 2.7.8.8). Catalysed by CDP-diacylglycerol---serine O-phosphatidyltransferase: CPS0B_0835.
  Phosphatidylserine <=> Phosphatidylethanolamine. Phosphatidylserine <=> Phosphatidylethanolamine + CO2 (R02055, EC 4.1.1.65). Catalysed by phosphatidylserine decarboxylase: psd (CPS0B_0992).
  Phosphatidate <=> CDP-diacylglycerol. CTP + Phosphatidate <=> Diphosphate + CDP-diacylglycerol (R01799, EC 2.7.7.41). Catalysed by phosphatidate cytidylyltransferase: CPS0B_0199.
  Phosphatidate <=> 1-Acyl-sn-glycerol 3-phosphate. Phosphatidate + CoA <=> 1-Acyl-sn-glycerol 3-phosphate + Acyl-CoA (R02241, EC 2.3.1.51). Catalysed by 1-acyl-sn-glycerol-3-phosphate acyltransferase: CPS0B_0197, CPS0B_0900.
  ADP <=> ATP. ATP + NDP <=> ADP + Nucleoside triphosphate (R00331, EC 2.7.4.6). Catalysed by nucleoside-diphosphate kinase: CPS0B_0137.
  sn-Glycerol 3-phosphate <=> Glycerone phosphate. sn-Glycerol 3-phosphate + NAD+ <=> Glycerone phosphate + NADH + H+ (R00842, EC 1.1.1.94). Catalysed by glycerol-3-phosphate dehydrogenase (NAD(P)+): CPS0B_0975.
  sn-Glycerol 3-phosphate <=> Glycerone phosphate. sn-Glycerol 3-phosphate + NADP+ <=> Glycerone phosphate + NADPH + H+ (R00844, EC 1.1.1.94). Catalysed by glycerol-3-phosphate dehydrogenase (NAD(P)+): CPS0B_0975.
  D-Ribulose 5-phosphate <=> D-Xylulose 5-phosphate (R01529, EC 5.1.3.1). Catalysed by ribulose-phosphate 3-epimerase: rpe (CPS0B_0599).
  2-Polyprenyl-6-methoxy-1,4-benzoquinone <=> 2-Polyprenyl-3-methyl-6-methoxy-1,4-benzoquinone. 2-Polyprenyl-6-methoxy-1,4-benzoquinone + S-Adenosyl-L-methionine <=> 2-Polyprenyl-3-methyl-6-methoxy-1,4-benzoquinone + S-Adenosyl-L-homocysteine (R08774). Catalysed by demethylmenaquinone methyltransferase / 2-methoxy-6-polyprenyl-1,4-benzoquinol methylase: CPS0B_0256.
  D-Fructose 6-phosphate <=> D-Fructose 1,6-bisphosphate. ATP + D-Fructose 6-phosphate <=> ADP + D-Fructose 1,6-bisphosphate (R00756, EC 2.7.1.11). Catalysed by 6-phosphofructokinase 1: CPS0B_0654.
  D-Fructose 1,6-bisphosphate <=> Glycerone phosphate + D-Glyceraldehyde 3-phosphate (R01068, EC 4.1.2.13). Catalysed by fructose-bisphosphate aldolase, class I: CPS0B_0543.
  D-Glyceraldehyde 3-phosphate <=> Glycerone phosphate (R01015, EC 5.3.1.1). Catalysed by triosephosphate isomerase (TIM): tpiA (CPS0B_0344).
  D-Glyceraldehyde 3-phosphate <=> 3-Phospho-D-glyceroyl phosphate. D-Glyceraldehyde 3-phosphate + Orthophosphate + NAD+ <=> 3-Phospho-D-glyceroyl phosphate + NADH + H+ (R01061, EC 1.2.1.12). Catalysed by glyceraldehyde 3-phosphate dehydrogenase (phosphorylating): gap (CPS0B_0131).
  D-Glyceraldehyde 3-phosphate + D-Fructose 6-phosphate <=> D-Erythrose 4-phosphate + D-Xylulose 5-phosphate. D-Fructose 6-phosphate + D-Glyceraldehyde 3-phosphate <=> D-Erythrose 4-phosphate + D-Xylulose 5-phosphate (R01067, EC 2.2.1.1). Catalysed by transketolase: tkt (CPS0B_0930).
  D-Glyceraldehyde 3-phosphate + Sedoheptulose 7-phosphate <=> D-Xylulose 5-phosphate + D-Ribose 5-phosphate. Sedoheptulose 7-phosphate + D-Glyceraldehyde 3-phosphate <=> D-Ribose 5-phosphate + D-Xylulose 5-phosphate (R01641, EC 2.2.1.1). Catalysed by transketolase: tkt.
  D-Ribose 5-phosphate <=> D-Ribulose 5-phosphate (R01056, EC 5.3.1.6). Catalysed by ribose 5-phosphate isomerase A: rpiA (CPS0B_0685).
  D-Glyceraldehyde 3-phosphate + Sedoheptulose 7-phosphate <=> D-Erythrose 4-phosphate + D-Fructose 6-phosphate. Sedoheptulose 7-phosphate + D-Glyceraldehyde 3-phosphate <=> D-Erythrose 4-phosphate + D-Fructose 6-phosphate (R08575, EC 2.2.1.2). Catalysed by transaldolase: tal (CPS0B_0741).
  D-Fructose 6-phosphate <=> D-Fructose 1,6-bisphosphate. Diphosphate + D-Fructose 6-phosphate <=> Orthophosphate + D-Fructose 1,6-bisphosphate (R00764, EC 2.7.1.90). Catalysed by diphosphate-dependent phosphofructokinase: CPS0B_0656.
  2-Oxoadipate <=> Glutaryl-CoA. 2-Oxoadipate + CoA + NAD+ <=> Glutaryl-CoA + CO2 + NADH + H+ (R01933, EC 1.2.1.-). Catalysed by dihydrolipoyl dehydrogenase: lpdA; 2-oxoglutarate dehydrogenase E2 component (dihydrolipoamide succinyltransferase): CPS0B_0246, sucB.
  L-Arginine <=> Agmatine. L-Arginine <=> Agmatine + CO2 (R00566, EC 4.1.1.19). Catalysed by arginine decarboxylase: CPS0B_0783.
  (S)-Malate <=> Fumarate. (S)-Malate <=> Fumarate + H2O (R01082, EC 4.2.1.2). Catalysed by fumarate hydratase, class II: fumC (CPS0B_0802).
  alpha-D-Glucose 6-phosphate <=> beta-D-Glucose 6-phosphate (R02739, EC 5.3.1.9). Catalysed by glucose-6-phosphate isomerase: CPS0B_0789.
  beta-D-Glucose 6-phosphate <=> D-Glucono-1,5-lactone 6-phosphate. beta-D-Glucose 6-phosphate + NADP+ <=> D-Glucono-1,5-lactone 6-phosphate + NADPH + H+ (R02736, EC 1.1.1.363, 1.1.1.49). Catalysed by glucose-6-phosphate 1-dehydrogenase: zwf (CPS0B_0588).
  D-Glucono-1,5-lactone 6-phosphate <=> 6-Phospho-D-gluconate. D-Glucono-1,5-lactone 6-phosphate + H2O <=> 6-Phospho-D-gluconate (R02035, EC 3.1.1.31). Catalysed by 6-phosphogluconolactonase: pgl (CPS0B_0587).
  6-Phospho-D-gluconate <=> D-Ribulose 5-phosphate. 6-Phospho-D-gluconate + NADP+ <=> D-Ribulose 5-phosphate + CO2 + NADPH + H+ (R01528, EC 1.1.1.44). Catalysed by 6-phosphogluconate dehydrogenase: gnd (CPS0B_0475).
  6-Phospho-D-gluconate <=> D-Ribulose 5-phosphate. 6-Phospho-D-gluconate + NAD+ <=> D-Ribulose 5-phosphate + CO2 + NADH + H+ (R10221, EC 1.1.1.343). Catalysed by 6-phosphogluconate dehydrogenase: gnd.
  beta-D-Glucose 6-phosphate <=> D-Glucono-1,5-lactone 6-phosphate. beta-D-Glucose 6-phosphate + NAD+ <=> D-Glucono-1,5-lactone 6-phosphate + NADH + H+ (R10907, EC 1.1.1.363). Catalysed by glucose-6-phosphate 1-dehydrogenase: zwf.
  alpha-D-Glucose 6-phosphate <=> beta-D-Fructose 6-phosphate (R02740, EC 5.3.1.9). Catalysed by glucose-6-phosphate isomerase: CPS0B_0789.
  alpha-D-Glucose 6-phosphate <=> D-Fructose 6-phosphate (R13199, EC 5.3.1.9). Catalysed by glucose-6-phosphate isomerase: CPS0B_0789.
  D-Glucose 6-phosphate <=> D-Fructose 6-phosphate (R00771, EC 5.3.1.9). Catalysed by glucose-6-phosphate isomerase: CPS0B_0789.
  Starch <=> D-Glucose 1-phosphate. Starch + Orthophosphate <=> Amylose + D-Glucose 1-phosphate (R02111, EC 2.4.1.1). Catalysed by glycogen phosphorylase: glgP (CPS0B_0519); 4-alpha-glucanotransferase: malQ (CPS0B_0499).
  Succinate <=> Succinyl-CoA. ATP + Succinate + CoA <=> ADP + Orthophosphate + Succinyl-CoA (R00405, EC 6.2.1.5). Catalysed by succinyl-CoA synthetase alpha subunit: sucD (CPS0B_0840); succinyl-CoA synthetase beta subunit: sucC (CPS0B_0841).
  Succinate <=> Fumarate. Quinone + Succinate <=> Hydroquinone + Fumarate (R02164, EC 1.3.5.1). Catalysed by succinate dehydrogenase flavoprotein subunit: sdhA (CPS0B_1035); succinate dehydrogenase iron-sulfur subunit: CPS0B_1034; succinate dehydrogenase cytochrome b subunit: CPS0B_1036.
  Fe-coproporphyrin III <=> Coproporphyrin III. Fe-coproporphyrin III + 2 H+ <=> Coproporphyrin III + Fe2+ (R11329, EC 4.99.1.9). Catalysed by protoporphyrin/coproporphyrin ferrochelatase: hemH.
  Aminofructose 6-phosphate <=> Iminoerythrose 4-phosphate. Aminofructose 6-phosphate + D-Ribose 5-phosphate <=> Iminoerythrose 4-phosphate + Sedoheptulose 7-phosphate (R06590, EC 2.2.1.1). Catalysed by transketolase: tkt.
  AMP <=> ADP. ATP + AMP <=> 2 ADP (R00127, EC 2.7.4.3). Catalysed by adenylate kinase: CPS0B_0582, CPS0B_1103.
  IMP <=> Xanthosine 5'-phosphate. IMP + NAD+ + H2O <=> Xanthosine 5'-phosphate + NADH + H+ (R01130, EC 1.1.1.205). Catalysed by IMP dehydrogenase: CPS0B_0618.
  Xanthosine 5'-phosphate <=> Xanthosine. Xanthosine 5'-phosphate + H2O <=> Xanthosine + Orthophosphate (R02719, EC 3.1.3.5). Catalysed by 5'/3'-nucleotidase: surE (CPS0B_0566).
  L-Leucine <=> 4-Methyl-2-oxopentanoate. L-Leucine + H2O + NAD+ <=> 4-Methyl-2-oxopentanoate + Ammonia + NADH + H+ (R01088, EC 1.4.1.9). Catalysed by leucine dehydrogenase: CPS0B_0902.
  Apo-[acyl-carrier protein] <=> Acyl-carrier protein. CoA + Apo-[acyl-carrier protein] <=> Adenosine 3',5'-bisphosphate + Acyl-carrier protein (R01625, EC 2.7.8.7). Catalysed by holo-[acyl-carrier protein] synthase: acpS (CPS0B_0512).
  2-Octaprenyl-6-methoxy-1,4-benzoquinone <=> 2-Octaprenyl-3-methyl-6-methoxy-1,4-benzoquinone. 2-Octaprenyl-6-methoxy-1,4-benzoquinone + S-Adenosyl-L-methionine <=> 2-Octaprenyl-3-methyl-6-methoxy-1,4-benzoquinone + S-Adenosyl-L-homocysteine (R04990). Catalysed by demethylmenaquinone methyltransferase / 2-methoxy-6-polyprenyl-1,4-benzoquinol methylase: CPS0B_0256.
  (S)-3-Methyl-2-oxopentanoic acid + Enzyme N6-(lipoyl)lysine <=> [Dihydrolipoyllysine-residue (2-methylpropanoyl)transferase] S-(2-methylbutanoyl)dihydrolipoyllysine + CO2 (R04225, EC 1.2.4.4). Catalysed by 2-oxoisovalerate dehydrogenase E1 component: CPS0B_0361.
  Enzyme N6-(dihydrolipoyl)lysine + NAD+ <=> Enzyme N6-(lipoyl)lysine + NADH + H+ (R07618, EC 1.8.1.4). Catalysed by dihydrolipoyl dehydrogenase: lpdA.

[Other genes on the map]
  plsX (CPS0B_0863): putative glycerol-3-phosphate acyltransferase [K03621; EC 2.3.1.274]

[Modules complete in this genome]
  Shikimate pathway, phosphoenolpyruvate + erythrose-4P => chorismate (M00022)
  Heme biosynthesis, plants and bacteria, glutamate => heme (M00121)
